AGORA2 Roseburia nov ERR171282: genome-scale metabolic model of Roseburia nov ERR171282 (version 2.01)
AGORA2 reconstructs the metabolism of human-associated microbes: drafts from KBase/ModelSEED refined with the DEMETER pipeline (Heinken et al. 2023, PMID 36658342).

The model has 1024 reactions, 966 metabolites and 627 genes. Metabolites by compartment: cytosol 857, extracellular space 109.

Subsystems (reactions, genes):
- Glycerophospholipid metabolism: 145, 17
- Transport, extracellular: 121, 94
- Exchange/demand reaction: 120, 106
- Fatty acid synthesis: 105, 9
- Cell wall biosynthesis: 38, 24
- Nucleotide interconversion: 33, 22
- Glycolysis/gluconeogenesis: 27, 24
- Valine, leucine, and isoleucine metabolism: 23, 17
- Vitamin B12 metabolism: 23, 15
- Starch and sucrose metabolism: 20, 12
- Methionine and cysteine metabolism: 19, 17
- Peptide metabolism: 18, 3
- Aminosugar metabolism: 15, 20
- NAD metabolism: 15, 11
- Arginine and proline metabolism: 14, 15
- Terpenoid backbone biosynthesis: 14, 11
- Pentose phosphate pathway: 14, 17
- Pyruvate metabolism: 13, 13
- Ubiquinone and other terpenoid-quinone biosynthesis: 13, 0
- Pyrimidine synthesis: 12, 19
- Histidine metabolism: 12, 13
- Folate metabolism: 11, 7
- Purine synthesis: 11, 9
- Glycine, serine, alanine, and threonine metabolism: 11, 14
- Phenylalanine metabolism: 11, 13
- Tryptophan metabolism: 9, 8
- Fatty acid oxidation: 9, 4
- Vitamin B2 metabolism: 9, 9
- Purine catabolism: 8, 5
- CoA synthesis: 8, 7
- Vitamin B6 metabolism: 7, 6
- Thiamine metabolism: 7, 9
- Alanine and aspartate metabolism: 7, 8
- Pyrimidine catabolism: 7, 5
- Fructose and mannose metabolism: 7, 11
- Butanoate metabolism: 6, 2
- Urea cycle: 6, 6
- Plant polysaccharide degradation: 6, 7
- Lysine metabolism: 5, 7
- Citric acid cycle: 5, 4
- Glutamate metabolism: 5, 8
- Nucleotide salvage pathway: 4, 3
- Cholesterol metabolism: 4, 4
- Galactose metabolism: 4, 9
- Unassigned: 4, 4
- Pentose and glucuronate interconversions: 3, 3
- Reactions with no subsystem: 3, 10
- Glyoxylate and dicarboxylate metabolism: 3, 6
- Inositol phosphate metabolism: 3, 1
- Propanoate metabolism: 3, 3
- Tyrosine metabolism: 3, 4
- Glutathione metabolism: 2, 3
- Biotin metabolism: 2, 2
- Nucleotide sugar metabolism: 2, 3
- Lipopolysaccharide biosynthesis: 2, 2
- Biosynthesis of siderophore group nonribosomal peptides: 2, 2
- ROS detoxification: 2, 2
- Benzoate degradation: 1, 1
- Heme synthesis: 1, 1
- tRNA Charging: 1, 1
- Miscellaneous: 1, 0
- Squalene and cholesterol synthesis: 1, 1
- Naphthalene degradation: 1, 1
- Oxidative phosphorylation: 1, 1
- Others: 1, 1
- Sulfur metabolism: 1, 1